One subsystem of SRR9205656.asm1 (Gibbons-Lab/2021_microbiome_course_data), a genome-scale metabolic model of an organism or community that the file does not name: 29 reactions and 2 genes.
The model file names no subsystems; reactions are grouped by the subsystem or pathway that their identifiers have in BiGG, VMH, KEGG or MetaCyc, so a group may be only a fragment of its pathway.

1. MNXR19104
   Chsterol c + NAD+ => Cholest-4-en-3-one + H+ + NADH  (cytosol)
   Genes: k141_61_24

2. MNXR19061
   Cholest-4-en-3-one + NADH + O2 => H+ + H2O + 26-Hydroxycholest-4-en-3-one + NAD+  (cytosol)

3. CYP2
   26-Hydroxycholest-4-en-3-one + NAD+ => H+ + NADH + 26-Oxocholest-4-en-3-one  (cytosol)

4. CYP3
   H+ + NADH + O2 + 26-Oxocholest-4-en-3-one => 26-Carboxycholest-4-en-3-one + H2O + NAD+  (cytosol)

5. MNXR86378
   ATP + 26-Carboxycholest-4-en-3-one + CoA + 3 H+ => ADP + CoA-cholest-4-en-3-one C8 side chain + Phosphate  (cytosol)

6. MNXR87732
   CoA-cholest-4-en-3-one C8 side chain + FAD => CoA-24-ene-cholest-4-en-3-one C8 side chain + FADH2  (cytosol)

7. ECHA191
   CoA-24-ene-cholest-4-en-3-one C8 side chain + H2O <=> CoA-24-hydroxy-cholest-4-en-3-one C8 side chain  (cytosol)

8. FADB2
   CoA-24-hydroxy-cholest-4-en-3-one C8 side chain + NAD+ => H+ + NADH + CoA-24-one-cholest-4-en-3-one C8 side chain  (cytosol)

9. MNXR76950
   CoA + CoA-24-one-cholest-4-en-3-one C8 side chain => CoA-cholest-4-en-3-one C5 side chain + Propanoyl-CoA  (cytosol)

10. MNXR87732
   CoA-cholest-4-en-3-one C5 side chain + FAD => CoA-22-ene-cholest-4-en-3-one C5 side chain + FADH2  (cytosol)

11. ECHA192
   CoA-22-ene-cholest-4-en-3-one C5 side chain + H2O <=> CoA-22-hydroxy-cholest-4-en-3-one C5 side chain  (cytosol)

12. FADB3
   CoA-22-hydroxy-cholest-4-en-3-one C5 side chain + NAD+ => H+ + NADH + CoA-22-one-cholest-4-en-3-one C5 side chain  (cytosol)

13. MNXR22325
   CoA + CoA-22-one-cholest-4-en-3-one C5 side chain => Acetyl-CoA + CoA-cholest-4-en-3-one C3 side chain  (cytosol)

14. MNXR87738
   CoA-cholest-4-en-3-one C3 side chain + FAD + H+ => CoA-20-ene-cholest-4-en-3-one C5 side chain + FADH2  (cytosol)

15. ECHA193
   CoA-20-ene-cholest-4-en-3-one C5 side chain + H2O <=> CoA-20-hydroxy-cholest-4-en-3-one C5 side chain  (cytosol)

16. MNXR76960
   CoA-20-hydroxy-cholest-4-en-3-one C5 side chain => Androst-4-ene-3,17-dione + 4 H+ + Propanoyl-CoA  (cytosol)

17. MNXR85993
   Androst-4-ene-3,17-dione + NAD+ => Androsta-1,4-diene-3,17-dione + H+ + NADH  (cytosol)

18. R09860
   Androsta-1,4-diene-3,17-dione + H+ + NADH + O2 => 9alpha-Hydroxyandrosta-1,4-diene-3,17-dione + H2O + NAD+  (cytosol)

19. MNXR19078
   9alpha-Hydroxyandrosta-1,4-diene-3,17-dione => Secophenol  (cytosol)

20. MNXR75761
   Secophenol + Reduced FMN + O2 => 3,4-Dihydroxy-9,10-secoandrosta-1,3,5(10)-triene-9,17-dione + FMN C17H19N4O9P + H2O  (cytosol)

21. R04597
   3,4-Dihydroxy-9,10-secoandrosta-1,3,5(10)-triene-9,17-dione + O2 => 9,10-disecoandrosta-1(10),2-dien-4-oate  (cytosol)

22. MNXR76953
   9,10-disecoandrosta-1(10),2-dien-4-oate + H2O => (2Z,4Z)-2-Hydroxyhexa-2,4-dienoic acid + 3-[(3aS,4S,7aS)-7a-Methyl-1,5-dioxo-octahydro-1H-inden-4-yl]propanoic acid  (cytosol)

23. R09960
   H2O + (2Z,4Z)-2-Hydroxyhexa-2,4-dienoic acid => 4-Hydroxy-2-oxohexanoic acid + H+  (cytosol)

24. MNXR22341
   ATP + CoA + 3 H+ + 3-[(3aS,4S,7aS)-7a-Methyl-1,5-dioxo-octahydro-1H-inden-4-yl]propanoic acid => AMP + 3-[(3aS,4S,7aS)-7a-Methyl-1,5-dioxo-octahydro-1H-inden-4-yl]propanoyl-CoA; + Diphosphate  (cytosol)
   Genes: k141_75_124

25. HIPB
   H+ + 3-[(3aS,4S,7aS)-7a-Methyl-1,5-dioxo-octahydro-1H-inden-4-yl]propanoyl-CoA; + NADH => 5-hydroxy-3-[(3aS,4S,5R,7aS)-7a-methyl-1,5-dioxo-octahydro-1H-inden-4-yl]propanoyl-CoA + NAD+  (cytosol)

26. MNXR87739
   5-hydroxy-3-[(3aS,4S,5R,7aS)-7a-methyl-1,5-dioxo-octahydro-1H-inden-4-yl]propanoyl-CoA + FAD => FADH2 + (2E)-3-[(3aS,4S,5R,7aS)-5-hydroxy-7a-methyl-1-oxo-octahydro-1H-inden-4-yl]prop-2-enoyl-CoA  (cytosol)

27. MNXR84970
   H2O + (2E)-3-[(3aS,4S,5R,7aS)-5-hydroxy-7a-methyl-1-oxo-octahydro-1H-inden-4-yl]prop-2-enoyl-CoA => 3-[(3aS,4S,5R,7aS)-5-hydroxy-7a-methyl-1-oxo-octahydro-1H-inden-4-yl]-3-hydroxypropanoyl-CoA  (cytosol)

28. MNXR22345
   3-[(3aS,4S,5R,7aS)-5-hydroxy-7a-methyl-1-oxo-octahydro-1H-inden-4-yl]-3-hydroxypropanoyl-CoA + NAD+ => H+ + 3-[(3aS,4S,5R,7aS)-5-hydroxy-7a-methyl-1-oxo-octahydro-1H-inden-4-yl]-3-oxopropanoyl-CoA + NADH  (cytosol)

29. HIAA
   H2O + 3-[(3aS,4S,5R,7aS)-5-hydroxy-7a-methyl-1-oxo-octahydro-1H-inden-4-yl]-3-oxopropanoyl-CoA => Acetyl-CoA + 3-[(3aS,4S,5R,7aS)-5-hydroxy-7a-methyl-1-oxo-octahydro-1H-indene-4-carboxylate  (cytosol)

Genes: k141_61_24, k141_75_124

Subsystem: Cholesterol degradation